EMBL GEMs Enterobacter hormaechei subsp steigerwaltii DSM 16691: Murein Biosynthesis
Organism: Enterobacter hormaechei subsp steigerwaltii DSM 16691
12 reactions and 11 genes.
The model file names no subsystems; reactions are grouped by the subsystem or pathway that their identifiers have in BiGG, VMH, KEGG or MetaCyc, so a group may be only a fragment of its pathway.

1. Murein D,D-carboxypeptidase (murein5p3p) (periplasm), EC 3.4.16.4
   H2O + Two linked disacharide pentapeptide and tripeptide murein units (uncrosslinked, middle of chain) => D-Alanine + Two linked disacharide tetrapeptide and tripeptide murein units (uncrosslinked, middle of chain)  (periplasm)
   Genes: dacA or dacB or WP_023296184.1 or WP_069595920.1

2. Murein L,D-carboxypeptidase (murein4p3p) (periplasm), EC 3.4.17.13
   H2O + Two linked disacharide tetrapeptide and tripeptide murein units (uncrosslinked, middle of chain) => D-Alanine + Two linked disacharide tripeptide murein units (uncrosslinked, middle of chain)  (periplasm)

3. Murein polymerizing transglycosylase
   2 Undecaprenyl-diphospho-N-acetylmuramoyl-(N-acetylglucosamine)-L-ala-D-glu-meso-2,6-diaminopimeloyl-D-ala-D-ala [cytosol] => 2 H+ [cytosol] + 2 Undecaprenyl diphosphate [cytosol] + Two linked disacharide pentapeptide murein units (uncrosslinked, middle of chain) [periplasm]
   Genes: WP_015571986.1 or WP_017383751.1 or WP_017693864.1 or WP_023295146.1 or (WP_017383751.1 and WP_023303424.1) or (WP_017693864.1 and WP_023303424.1) or (WP_023295146.1 and WP_023303424.1)

4. Murein crosslinking transpeptidase 1A:(A2pm->D-ala) (periplasm)
   Two linked disacharide pentapeptide murein units (uncrosslinked, middle of chain) => D-Alanine + Two disacharide linked murein units, pentapeptide crosslinked tetrapeptide (A2pm->D-ala) (middle of chain)  (periplasm)
   Genes: ftsI or WP_015571138.1 or WP_017383751.1 or WP_017693864.1

5. Murein D,D-carboxypeptidase (murein5px4p) (periplasm), EC 3.4.16.4
   H2O + Two disacharide linked murein units, pentapeptide crosslinked tetrapeptide (A2pm->D-ala) (middle of chain) => D-Alanine + Two disacharide linked murein units, tetrapeptide corsslinked tetrapeptide (A2pm->D-ala) (middle of chain)  (periplasm)
   Genes: dacA or dacB or WP_023296184.1 or WP_069595920.1

6. Murein L,D-carboxypeptidase (murein5px4p) (periplasm), EC 3.4.17.13
   H2O + Two disacharide linked murein units, pentapeptide crosslinked tetrapeptide (A2pm->D-ala) (middle of chain) => D-Alanyl-D-alanine + Two disacharide linked murein units, tripeptide crosslinked tetrapeptide (A2pm->D-ala) (middle of chain)  (periplasm)

7. Murein crosslinking transpeptidase 1B:(A2pm->A2pm) (periplasm)
   Two linked disacharide pentapeptide murein units (uncrosslinked, middle of chain) => D-Alanyl-D-alanine + Two disacharide linked murein units, pentapeptide corsslinked tripeptide (A2pm->A2pm) (middle of chain)  (periplasm)
   Genes: WP_017383751.1 or WP_017693864.1

8. Murein D,D-carboxypeptidase (murein5p5p) (periplasm), EC 3.4.16.4
   H2O + Two linked disacharide pentapeptide murein units (uncrosslinked, middle of chain) => D-Alanine + Two linked disacharide pentapeptide and tetrapeptide murein units (uncrosslinked, middle of chain)  (periplasm)
   Genes: dacA or dacB or WP_023296184.1 or WP_069595920.1

9. Murein D,D-carboxypeptidase (murein5p4p) (periplasm), EC 3.4.16.4
   H2O + Two linked disacharide pentapeptide and tetrapeptide murein units (uncrosslinked, middle of chain) => D-Alanine + Two linked disacharide tetrapeptide murein units (uncrosslinked, middle of chain)  (periplasm)
   Genes: dacA or dacB or WP_023296184.1 or WP_069595920.1

10. Murein polymerizing transglycosylase 2 (three linked units)
   Undecaprenyl-diphospho-N-acetylmuramoyl-(N-acetylglucosamine)-L-ala-D-glu-meso-2,6-diaminopimeloyl-D-ala-D-ala [cytosol] + Two linked disacharide pentapeptide murein units (uncrosslinked, middle of chain) [periplasm] => H+ [cytosol] + Undecaprenyl diphosphate [cytosol] + Three linked disacharide pentapeptide murein units (uncrosslinked, middle of chain) [periplasm]
   Genes: WP_015571986.1 or WP_017383751.1 or WP_017693864.1 or WP_023295146.1 or (WP_017383751.1 and WP_023303424.1) or (WP_017693864.1 and WP_023303424.1) or (WP_023295146.1 and WP_023303424.1)

11. Murein crosslinking transpeptidase 1A:(A2pm->D-ala) (periplasm)
   Three linked disacharide pentapeptide murein units (uncrosslinked, middle of chain) => 2 D-Alanine + Three disacharide linked murein units (pentapeptide crosslinked tetrapeptide (A2pm->D-ala) tetrapeptide corsslinked tetrapeptide (A2pm->D-ala)) (middle of chain)  (periplasm)
   Genes: ftsI or WP_015571138.1 or WP_017383751.1 or WP_017693864.1

12. Murein D,D-carboxypeptidase (murein5px4px4p) (periplasm), EC 3.4.16.4
   H2O + Three disacharide linked murein units (pentapeptide crosslinked tetrapeptide (A2pm->D-ala) tetrapeptide corsslinked tetrapeptide (A2pm->D-ala)) (middle of chain) => D-Alanine + Three disacharide linked murein units (tetrapeptide crosslinked tetrapeptide (A2pm->D-ala) & tetrapeptide corsslinked tetrapeptide (A2pm->D-ala)) (middle of chain)  (periplasm)
   Genes: dacA or dacB or WP_023296184.1 or WP_069595920.1